No description (dengxiao01/model_contorl), a genome-scale metabolic model of Lactococcus lactis subsp. lactis Il1403: subsystems with one or two reactions
The model file names no subsystems; reactions are grouped by the subsystem or pathway that their identifiers have in BiGG, VMH, KEGG or MetaCyc, so a group may be only a fragment of its pathway.

Glutamate metabolism;Nitrogen metabolism
- H(+) + L-glutamine + ADP + phosphate ⇌ ATP + NH4(+) + L-glutamate in the generic compartment 1. mnxr100024 (EC 6.3.1.2), encoded by glnA;LL2200;L0118.

Glutamate metabolism
- L-glutamine + H2O ⇌ NH4(+) + L-glutamate in the generic compartment 1. mnxr100030 (EC 1.4.1.13, 1.4.1.14, 1.4.7.1, 2.4.2.14, 3.5.1.2, 3.5.1.38, 4.3.3.6, 6.3.4.2, 6.3.5.2, 6.3.5.4, 6.3.5.5, 6.3.5.7), encoded by hisH;LL1212;L0069 or purQ;LL1531;L176360.
- CO2 + 4-aminobutanoate ⇌ H(+) + L-glutamate in the generic compartment 1. mnxr95942 (EC 4.1.1.15), encoded by gadB;LL1290;L123581.

Transport, chloroplast
- 4-aminobutanoate [generic compartment 1] + L-glutamate [generic compartment 2] ⇌ 4-aminobutanoate [generic compartment 2] + L-glutamate [generic compartment 1]. mnxr100276c1c2, encoded by gadC;LL1291;L125001.

Pentose phosphate pathway
- CO2 + D-ribulose 5-phosphate + NADPH ⇌ NADP(+) + 6-phospho-D-gluconate in the generic compartment 1. mnxr100389 (EC 1.1.1.351, 1.1.1.44), encoded by gnd;LL0622;L0046.
- 2-deoxy-D-ribose 5-phosphate ⇌ D-glyceraldehyde 3-phosphate + acetaldehyde in the generic compartment 1. mnxr153401 (EC 4.1.2.4), encoded by deoC;LL1440;L63310.

Glutathione metabolism
- 2 glutathione + H2O2 ⇌ glutathione disulfide + 2 H2O in the generic compartment 1. mnxr100446 (EC 1.11.1.9), encoded by gpo;LL1364;L0198.

Glycine, serine and threonine metabolism;Lysine biosynthesis
- H(+) + L-aspartate 4-semialdehyde + NADPH ⇌ L-homoserine + NADP(+) in the generic compartment 1. mnxr100734 (EC 1.1.1.3), encoded by hom;LL1159;L0090.

Amino acid metabolism: Homoserine biosynthesis
- NADH + H(+) + L-aspartate 4-semialdehyde ⇌ L-homoserine + NAD(+) in the generic compartment 1. mnxr100735 (EC 1.1.1.3), encoded by hom;LL1159;L0090.

Threonine and Lysine Metabolism
- O-phospho-L-homoserine + H(+) + ADP ⇌ L-homoserine + ATP in the generic compartment 1. mnxr100737 (EC 2.7.1.39), encoded by thrB;LL1160;L0091.

Biosynthesis of steroids
- dimethylallyl diphosphate ⇌ isopentenyl diphosphate in the generic compartment 1. mnxr100796 (EC 5.3.3.2), encoded by fni;LL0407;L11083.

Amino acid metabolism: Proline and Arginine metabolism
- N-acetyl-L-glutamate + L-ornithine ⇌ L-glutamate + N(2)-acetyl-L-ornithine in the generic compartment 1. mnxr102221 (EC 2.3.1.35), encoded by argJ;LL0798;L0105.
- N-acetyl-L-glutamate 5-semialdehyde + L-glutamate ⇌ 2-oxoglutarate + N(2)-acetyl-L-ornithine in the generic compartment 1. mnxr95388 (EC 2.6.1.11), encoded by argD;LL0799;L0106.

Glycolysis/Gluconeogenesis/Entner-Doudoroff pathway
- (2R)-2-phosphoglycerate ⇌ (2R)-3-phosphoglycerate in the generic compartment 1. mnxr102547 (EC 5.4.2.1, 5.4.2.11, 5.4.2.12), encoded by gpmA;pmg;LL0336;L0011.

Carbohydrates and related molecules
- beta-D-glucose 6-phosphate ⇌ beta-D-glucose 1-phosphate in the generic compartment 1. mnxr102549 (EC 5.4.2.10, 5.4.2.6), encoded by pgmB;LL0429;L0001.

Phenylalanine, tyrosine and tryptophan biosynthesis
- 1-(2-carboxyphenylamino)-1-deoxy-D-ribulose 5-phosphate ⇌ N-(5-phospho-beta-D-ribosyl)anthranilate in the generic compartment 1. mnxr103156 (EC 5.3.1.24), encoded by trpF;LL1466;L0050.
- 3-phosphoshikimate + phosphoenolpyruvate ⇌ 5-O-(1-carboxyvinyl)-3-phosphoshikimate + phosphate in the generic compartment 1. mnxr103226 (EC 2.5.1.19), encoded by aroA;LL1744;L0057.

Valine, leucine and isoleucine biosynthesis
- L-threonine ⇌ 2-oxobutanoate + NH4(+) in the generic compartment 1. mnxr104714 (EC 4.3.1.17, 4.3.1.19), encoded by ilvA;LL1227;L0081.

Lysine biosynthesis
- NADH + (2S,4S)-4-hydroxy-2,3,4,5-tetrahydrodipicolinate + H(+) ⇌ (S)-2,3,4,5-tetrahydrodipicolinate + NAD(+) + H2O in the generic compartment 1. mnxr108727 (EC 1.17.1.8), encoded by dapB;LL1561;L0094.

Peptidoglycan biosynthesis
- di-trans,octa-cis-undecaprenyl diphosphate + H2O ⇌ H(+) + di-trans,octa-cis-undecaprenyl phosphate + phosphate in the generic compartment 1. mnxr109723 (EC 3.6.1.27), encoded by uppP;bacA;upk;LL2192;L58643.
- UDP + H(+) + beta-D-GlcNAc-(1->4)-Mur2Ac(oyl-L-Ala-gamma-D-Glu-L-Lys-D-Ala-D-Ala)-di-trans,octa-cis-undecaprenyl diphosphate ⇌ UDP-N-acetyl-alpha-D-glucosamine + Mur2Ac(oyl-L-Ala-gamma-D-Glu-L-Lys-D-Ala-D-Ala)-di-trans,octa-cis-undecaprenyl diphosphate in the generic compartment 1. mnxr146661 (EC 2.4.1.227), encoded by murG;LL1589;L0238.

peptidoglycan biosynthesis II (staphylococci)
- UMP + Mur2Ac(oyl-L-Ala-gamma-D-Glu-L-Lys-D-Ala-D-Ala)-di-trans,octa-cis-undecaprenyl diphosphate ⇌ UDP-N-acetyl-alpha-D-muramoyl-L-alanyl-gamma-D-glutamyl-L-lysyl-D-alanyl-D-alanine + di-trans,octa-cis-undecaprenyl phosphate in the generic compartment 1. mnxr109724 (EC 2.7.8.13), encoded by mraY;LL0868;L91444.

Amino acid metabolism: Lysine biosynthesis
- (2S,4S)-4-hydroxy-2,3,4,5-tetrahydrodipicolinate + H(+) + H2O ⇌ pyruvate + L-aspartate 4-semialdehyde in the generic compartment 1. mnxr113514 (EC 4.3.3.7), encoded by dapA;LL1620;L0093.
- (2S,4S)-4-hydroxy-2,3,4,5-tetrahydrodipicolinate + H(+) + NADPH ⇌ (S)-2,3,4,5-tetrahydrodipicolinate + NADP(+) + H2O in the generic compartment 1. mnxr148597 (EC 1.17.1.8), encoded by dapB;LL1561;L0094.

NADH repair (prokaryotes)
- NADH + H(+) + AMP + phosphate ⇌ (6S)-NADHX + ADP in the generic compartment 1. mnxr113625 (EC 4.2.1.-, 4.2.1.136), encoded by nnrD;LL0259;L57608.

NADPH repair (prokaryotes)
- H(+) + AMP + NADPH + phosphate ⇌ (6S)-NADPHX + ADP in the generic compartment 1. mnxr113626 (EC 4.2.1.-, 4.2.1.136), encoded by nnrD;LL0259;L57608.

Thiamine metabolism
- 4-amino-2-methyl-5-(diphosphooxymethyl)pyrimidine + 2 H(+) + 2-(2-carboxy-4-methylthiazol-5-yl)ethyl phosphate ⇌ diphosphate + CO2 + thiamine phosphate in the generic compartment 1. mnxr114031 (EC 2.5.1.3), encoded by thiE;LL1262;L0201.

L-malate degradation I
- (S)-malate + H(+) ⇌ CO2 + (S)-lactate in the generic compartment 1. mnxr114376 (EC 4.1.1.101), encoded by mleS;LL0900;L121483.

thiamine diphosphate biosynthesis I (E. coli)
- 4-amino-2-methyl-5-(diphosphooxymethyl)pyrimidine + 2 H(+) + 2-[(2R,5Z)-2-carboxy-4-methylthiazol-5(2H)-ylidene]ethyl phosphate ⇌ diphosphate + CO2 + thiamine phosphate in the generic compartment 1. mnxr114610 (EC 2.5.1.3), encoded by thiE;LL1262;L0201.

heme b biosynthesis IV (Gram-positive bacteria)
- coproporphyrin III + Fe(2+) ⇌ 2 H(+) + Fe-coproporphyrin III in the generic compartment 1. mnxr114626 (EC 4.99.1.9), encoded by cpfC;hemH;LL1567;L0194.

superpathway of hexuronide and hexuronate degradation
- keto-D-tagaturonate ⇌ aldehydo-D-galacturonate in the generic compartment 1. mnxr115902 (EC 5.3.1.12), encoded by uxaC;LL1628;L0019.

CDP-diacylglycerol biosynthesis III
- an acyl phosphate + sn-glycerol 3-phosphate ⇌ a 1-acyl-sn-glycero-3-phosphate + phosphate in the generic compartment 1. mnxr122885 (EC 2.3.1.275), encoded by plsY;ykaC;LL0978;L5517.

Starch and sucrose metabolism
- ADP-alpha-D-glucose + diphosphate ⇌ alpha-D-glucose 1-phosphate + H(+) + ATP in the generic compartment 1. mnxr145051 (EC 2.7.7.27), encoded by glgC;LL0697;L95975.

Purine metabolism
- GMP + diphosphate ⇌ 5-phospho-alpha-D-ribose 1-diphosphate + guanine in the generic compartment 1. mnxr145113 (EC 2.4.2.22, 2.4.2.7, 2.4.2.8), encoded by hpt;LL0020;L25115.
- (2S)-2-[5-amino-1-(5-phospho-beta-D-ribosyl)imidazole-4-carboxamido]succinate + 2 H(+) + ADP + phosphate ⇌ L-aspartate + ATP + 5-amino-1-(5-phospho-D-ribosyl)imidazole-4-carboxylate in the generic compartment 1. mnxr192576 (EC 6.3.2.6), encoded by purC;LL1533;L177350.

Cysteine and methionine metabolism
- acetyl-CoA + L-homoserine ⇌ CoA + O-acetyl-L-homoserine in the generic compartment 1. mnxr145261 (EC 2.3.1.31), encoded by metAA;metA;LL1918;L0101.

Oxidative Phosphorylation
- diphosphate + H2O ⇌ H(+) + 2 phosphate in the generic compartment 1. mnxr145285 (EC 3.1.3.1, 3.1.3.2, 3.6.1.1, 3.6.2.1), encoded by ppaC;LL1812;L62663.

S-adenosyl-L-methionine cycle I
- (S)-4,5-dihydroxypentane-2,3-dione + L-homocysteine ⇌ S-(5-deoxy-beta-D-ribos-5-yl)-L-homocysteine in the generic compartment 1. mnxr146295 (EC 4.4.1.21), encoded by luxS;LL0266;L65029.

Calvin-Benson-Bassham cycle
- D-ribulose 5-phosphate ⇌ aldehydo-D-ribose 5-phosphate in the generic compartment 1. mnxr146354 (EC 5.3.1.6, 5.3.1.9), encoded by rpiA;LL2233;L0045.

D-Glutamine and D-glutamate metabolism
- H(+) + ADP + UDP-N-acetyl-alpha-D-muramoyl-L-alanyl-D-glutamate + phosphate ⇌ D-glutamate + ATP + UDP-N-acetyl-alpha-D-muramoyl-L-alanine in the generic compartment 1. mnxr146663 (EC 6.3.2.9), encoded by murD;LL1590;L0237.

ribose phosphorylation
- beta-D-ribofuranose ⇌ beta-D-ribopyranose in the generic compartment 1. mnxr150194 (EC 5.-.-.-, 5.4.99.-, 5.4.99.62), encoded by rbsD;LL1638;L85737.

Amino sugar and nucleotide sugar metabolism
- N-acetyl-beta-D-muramate 6-phosphate + H2O ⇌ N-acetyl-alpha-D-glucosamine 6-phosphate + (R)-lactate in the generic compartment 1. mnxr151354 (EC 4.2.1.126), encoded by murQ;LL1130;L144334.

Galactose metabolism
- UDP-alpha-D-glucose + alpha-D-galactose 1-phosphate ⇌ UDP-alpha-D-galactose + alpha-D-glucose 1-phosphate in the generic compartment 1. mnxr152269 (EC 2.7.7.12), encoded by galT;LL1982;L0027.
- alpha-D-galactose 1-phosphate + H(+) + ADP ⇌ alpha-D-galactose + ATP in the generic compartment 1. mnxr192436 (EC 2.7.1.6), encoded by galK;LL1983;L0028.

Biomass and maintenance functions
- H(+) + ADP + phosphate ⇌ ATP + H2O in the generic compartment 1. mnxr153054 (EC 2.3.1.193, 2.7.1.1, 2.7.1.2, 2.7.11.24, 3.1.3.1, 3.1.3.2, 3.1.3.29, 3.4.21.53, 3.6.1.-, 3.6.1.15, 3.6.1.3, 3.6.1.5, 3.6.1.8, 3.6.2.1, 3.6.3.1, 3.6.3.10, 3.6.3.11, 3.6.3.12, 3.6.3.14, 3.6.3.15, 3.6.3.16, 3.6.3.17, 3.6.3.18, 3.6.3.19, 3.6.3.2, 3.6.3.20, 3.6.3.21, 3.6.3.22, 3.6.3.23, 3.6.3.24, 3.6.3.25, 3.6.3.26, 3.6.3.27, 3.6.3.28, 3.6.3.29, 3.6.3.3, 3.6.3.30, 3.6.3.31, 3.6.3.32, 3.6.3.33, 3.6.3.34, 3.6.3.35, 3.6.3.36, 3.6.3.37, 3.6.3.38, 3.6.3.39, 3.6.3.4, 3.6.3.40, 3.6.3.41, 3.6.3.42, 3.6.3.43, 3.6.3.44, 3.6.3.46, 3.6.3.47, 3.6.3.48, 3.6.3.49, 3.6.3.5, 3.6.3.50, 3.6.3.51, 3.6.3.52, 3.6.3.53, 3.6.3.54, 3.6.3.55, 3.6.3.6, 3.6.3.7, 3.6.3.8, 3.6.3.9, 3.6.4.1, 3.6.4.10, 3.6.4.11, 3.6.4.12, 3.6.4.13, 3.6.4.2, 3.6.4.3, 3.6.4.4, 3.6.4.5, 3.6.4.6, 3.6.4.7, 3.6.4.8, 3.6.4.9, 5.6.1.1, 5.6.1.7, 5.6.1.8, 7.1.2.1, 7.1.2.2, 7.6.2.1, 7.6.2.2), encoded by addA;rexA;LL0004;L025;L0251 or rexB;LL0003;L025;L0252 or ruvA;LL2207;L0266 or ruvB;LL2206;L0267.

Pantothenate and CoA biosynthesis
- (2S)-2-acetolactate + H(+) + NADPH ⇌ NADP(+) + (2R)-2,3-dihydroxy-3-methylbutanoate in the generic compartment 1. mnxr173045 (EC 1.1.1.383, 1.1.1.86), encoded by ilvC;LL1226;L0080.

Glycine and Serine Metabolism
- (6R)-5,10-methylene-5,6,7,8-tetrahydrofolate + glycine + H2O ⇌ (6S)-5,6,7,8-tetrahydrofolate + L-serine in the generic compartment 1. mnxr188117 (EC 2.1.2.1), encoded by glyA;LL0601;L0082.

NAD Metabolism
- deamido-NAD(+) + diphosphate ⇌ nicotinate beta-D-ribonucleotide + H(+) + ATP in the generic compartment 1. mnxr188513 (EC 2.7.7.1, 2.7.7.18), encoded by nadD;LL1099;L106374.

Pyruvate metabolism
- acetyl-CoA + formate ⇌ pyruvate + CoA in the generic compartment 1. mnxr188637 (EC 2.3.1.54), encoded by pfl;LL0664;L57408.
- acetate + ATP ⇌ acetyl phosphate + ADP in the generic compartment 1. mnxr95269 (EC 2.7.2.1, 2.7.2.15, 2.7.2.2), encoded by ackA1;LL2013;L73818 or ackA2;LL2012;L0224.

Purine metabolism (De novo)
- N(1)-(5-phospho-beta-D-ribosyl)glycinamide + H(+) + ADP + phosphate ⇌ 5-phospho-beta-D-ribosylamine + glycine + ATP in the generic compartment 1. mnxr188698 (EC 6.3.4.13), encoded by purD;LL1513;L153005.

Cofactor and Prosthetic Group Biosynthesis, Pantothenate and CoA Biosynthesis
- 3'-dephospho-CoA + diphosphate ⇌ H(+) + (R)-4'-phosphopantetheine + ATP in the generic compartment 1. mnxr190696 (EC 2.7.7.3), encoded by coaD;kdtB;LL2162;L21952.

ROS Detoxification
- 2 superoxide + 2 H(+) ⇌ H2O2 + O2 in the generic compartment 1. mnxr191196 (EC 1.15.1.1), encoded by sodA;LL0408;L12227.

trehalose degradation III
- D-glucose 6-phosphate + beta-D-glucose 1-phosphate ⇌ alpha,alpha-trehalose 6-phosphate + phosphate in the generic compartment 1. mnxr192190 (EC 2.4.1.216), encoded by trePP;LL0428;L39593.

Carbohydrate Metabolism
- (2S)-2-acetolactate + H(+) ⇌ CO2 + (R)-acetoin in the generic compartment 1. mnxr95270 (EC 4.1.1.5), encoded by aldB;LL1228;L0321.

Polyamine metabolism
- N-carbamoylputrescine + NH4(+) ⇌ agmatine + H2O in the generic compartment 1. mnxr95529 (EC 3.5.3.12), encoded by aguA;LL1697;L136332.

Alanine and Aspartate Metabolism
- D-alanine ⇌ L-alanine in the generic compartment 1. mnxr95693 (EC 2.6.1.21, 5.1.1.1), encoded by alr;dal;LL0844;L0103.

Nucleotide Metabolism
- NADH + H(+) + orotate ⇌ (S)-dihydroorotate + NAD(+) in the generic compartment 1. mnxr97424 (EC 1.3.1.14, 1.3.3.2), encoded by pyrDB;pydB;LL1346;L182555.

Glycerophospholipid metabolism
- NADH + H(+) + dihydroxyacetone phosphate ⇌ sn-glycerol 3-phosphate + NAD(+) in the generic compartment 1. mnxr99876 (EC 1.1.1.8, 1.1.1.94, 1.1.5.3), encoded by gpsA;LL1338;L0016.
- sn-glycerol 3-phosphate + O2 ⇌ H2O2 + dihydroxyacetone phosphate in the generic compartment 1. mnxr99890 (EC 1.1.3.21), encoded by glpO;glpD;LL1245;L0013.